Pyruvate metabolism in Alistipes shahii WAL 8301
Subsystem of Path2Models BMID000000142079, a genome-scale metabolic model of Alistipes shahii WAL 8301. It holds 30 reactions and 26 genes.
The model assigns no subsystems; reactions are grouped by the KEGG pathway of their KEGG reaction, so a group may be only a fragment of its pathway. Arrows are two-way because the pipeline did not curate directions.

1. ATP:acetate phosphotransferase (MNXR390_i), EC 2.7.2.1, 2.7.2.15
   acetyl phosphate(2-) + ADP <=> acetate + ATP  (intracellular)
   Genes: AL1_14100
   KEGG R00315

2. pyruvate:ubiquinone oxidoreductase (MNXR35807_i), EC 1.2.5.1
   H2O + pyruvate + Ubiquinone <=> CO(2) + acetate + Ubiquinol  (intracellular)
   Genes: AL1_04240
   KEGG R03145

3. ATP:acetate adenylyltransferase (MNXR56306_i), EC 6.2.1.1
   H(+) + acetate + ATP <=> diphosphate(3-) + acetyl AMP  (intracellular)
   Genes: AL1_32270
   KEGG R00316

4. acetyl adenylate:CoA acetyltransferase (MNXR56276_i), EC 6.2.1.1
   H(+) + AMP + acetyl-CoA(4-) <=> CoA + acetyl AMP  (intracellular)
   Genes: AL1_32270
   KEGG R00236

5. ATP:pyruvate,phosphate phosphotransferase (MNXR4389_i), EC 2.7.9.1
   pyruvate + ATP + phosphate <=> H(+) + diphosphate(3-) + AMP + phosphoenolpyruvate  (intracellular)
   Genes: AL1_13210
   KEGG R00206

6. ATP:pyruvate 2-O-phosphotransferase (MNXR4545_i), EC 2.7.1.40
   pyruvate + ATP <=> H(+) + ADP + phosphoenolpyruvate  (intracellular)
   Genes: AL1_14040
   KEGG R00200

7. ATP:oxaloacetate carboxy-lyase (transphosphorylating;phosphoenolpyruvate-forming) (MNXR4383_i), EC 4.1.1.49
   CO(2) + ADP + phosphoenolpyruvate <=> ATP + oxaloacetate  (intracellular)
   Genes: AL1_10680
   KEGG R00341

8. (S)-malate:NAD+ oxidoreductase (MNXR3464_i), EC 1.1.1.299, 1.1.1.37, 1.1.1.38
   H(+) + NADH(2-) + oxaloacetate <=> NAD(+) + (S)-malate  (intracellular)
   Genes: AL1_22080 or AL1_23160
   KEGG R00342

9. (S)-malate hydro-lyase (fumarate-forming) (MNXR2338_i), EC 4.2.1.2
   H2O + fumarate(2-) <=> (S)-malate  (intracellular)
   Genes: AL1_22040
   KEGG R01082

10. (S)-Malate:NADP+ oxidoreductase(oxaloacetate-decarboxylating) (MNXR3471_i), EC 1.1.1.38, 1.1.1.39, 1.1.1.40, 4.1.1.3
   CO(2) + pyruvate + NADPH <=> NADP(+) + (S)-malate  (intracellular)
   Genes: AL1_20170
   KEGG R00216

11. (S)-malate:NAD+ oxidoreductase (decarboxylating) (MNXR3470_i), EC 1.1.1.38, 1.1.1.39, 1.1.1.40, 4.1.1.3
   NAD(+) + (S)-malate <=> NADH(2-) + CO(2) + pyruvate  (intracellular)
   Genes: AL1_20170
   KEGG R00214

12. pyruvate:thiamin diphosphate acetaldehydetransferase (decarboxylating) (MNXR59103_i), EC 1.2.4.1, 2.2.1.6, 4.1.1.1
   H(+) + H(+) + pyruvate + Thiamine diphosphate <=> CO(2) + 2-Hydroxyethyl-ThPP  (intracellular)
   Genes: AL1_08300 or AL1_08310 or AL1_07060
   KEGG R00014

13. R03270 (MNXR59470_i), EC 1.2.4.1
   H(+) + [Dihydrolipoyllysine-residue acetyltransferase] S-acetyldihydrolipoyllysine + Thiamine diphosphate <=> 2-Hydroxyethyl-ThPP + Enzyme N6-(lipoyl)lysine  (intracellular)
   Genes: AL1_07060
   KEGG R03270

14. enzyme N6-(dihydrolipoyl)lysine:NAD+ oxidoreductase (MNXR60456_i), EC 1.8.1.4
   H(+) + NADH(2-) + Enzyme N6-(lipoyl)lysine <=> dihydrolipoylprotein + NAD(+)  (intracellular)
   Genes: AL1_07060 or AL1_00900 or AL1_06890 or AL1_06900 or AL1_06910 or AL1_06920
   KEGG R07618

15. acetyl-CoA:enzyme N6-(dihydrolipoyl)lysine S-acetyltransferase (MNXR15075_i), EC 2.3.1.12
   dihydrolipoylprotein + acetyl-CoA(4-) <=> CoA + [Dihydrolipoyllysine-residue acetyltransferase] S-acetyldihydrolipoyllysine  (intracellular)
   Genes: AL1_07060
   KEGG R02569

16. (R)-Lactate:NAD+ oxidoreductase (MNXR3212_i), EC 1.1.1.28
   H(+) + NADH(2-) + pyruvate <=> (R)-lactate + NAD(+)  (intracellular)
   Genes: AL1_06570
   KEGG R00704

17. pyruvate:ferredoxin 2-oxidoreductase (CoA-acetylating) (MNXR56605_i), EC 1.2.7.-, 1.2.7.1
   H(+) + CO(2) + reduced ferredoxin + acetyl-CoA(4-) <=> CoA + oxidized ferredoxin + pyruvate  (intracellular)
   Genes: AL1_07060 or AL1_10420 or AL1_13430
   KEGG R01196

18. Pyruvate:carbon-dioxide ligase (ADP-forming) (MNXR4112_i), EC 6.4.1.1
   pyruvate + ATP + bicarbonate <=> H(+) + oxaloacetate + ADP + phosphate  (intracellular)
   Genes: AL1_04250
   KEGG R00344

19. phosphate:oxaloacetate carboxy-lyase (adding phosphate;phosphoenolpyruvate-forming) (MNXR4381_i), EC 4.1.1.31
   H(+) + oxaloacetate + phosphate <=> CO(2) + H2O + phosphoenolpyruvate  (intracellular)
   Genes: AL1_10680
   KEGG R00345

20. GTP:oxaloacetate carboxy-lyase (adding GTP;phosphoenolpyruvate-forming) (MNXR55831_i), EC 4.1.1.32
   H(+) + oxaloacetate + GTP <=> CO(2) + GDP(2-) + phosphoenolpyruvate  (intracellular)
   Genes: AL1_10680
   KEGG R00431

21. ITP:oxaloacetate carboxy-lyase (adding ITP; phosphoenolpyruvate-forming) (MNXR57656_i), EC 4.1.1.32, 4.1.1.49
   H(+) + CO(2) + phosphoenolpyruvate + IDP <=> ITP(3-) + oxaloacetate  (intracellular)
   Genes: AL1_10680
   KEGG R00726

22. oxaloacetate carboxy-lyase (pyruvate-forming) (MNXR3932_i), EC 1.1.1.38, 1.1.1.40, 4.1.1.-, 4.1.1.3
   H(+) + oxaloacetate <=> CO(2) + pyruvate  (intracellular)
   Genes: AL1_04250
   KEGG R00217, R00219

23. NTP:pyruvate O2-phosphotransferase (MNXR15015_i), EC 2.7.1.40
   pyruvate + ribonucleoside triphosphate <=> ribonucleoside diphosphate + phosphoenolpyruvate  (intracellular)
   Genes: AL1_14040
   KEGG R02320

24. ATP:pyruvate,water phosphotransferase (MNXR4414_i), EC 2.7.9.2
   H2O + pyruvate + ATP <=> 2 H(+) + AMP + phosphoenolpyruvate + phosphate  (intracellular)
   Genes: AL1_14040
   KEGG R00199

25. Acetyl-CoA:formate C-acetyltransferase (MNXR4175_i), EC 1.97.1.4, 2.3.1.54
   CoA + pyruvate <=> acetyl-CoA(4-) + formate  (intracellular)
   Genes: AL1_10420 or AL1_07060
   KEGG R00212

26. Acetate:CoA ligase (ADP-forming) (MNXR9724_i), EC 6.2.1.13
   CoA + acetate + ATP <=> acetyl-CoA(4-) + ADP + phosphate  (intracellular)
   Genes: AL1_32270
   KEGG R00229

27. (S)-malate:NADP+ oxidoreductase (MNXR3468_i), EC 1.1.1.299, 1.1.1.82
   H(+) + oxaloacetate + NADPH <=> NADP(+) + (S)-malate  (intracellular)
   Genes: AL1_22080 or AL1_23160
   KEGG R00343

28. diphosphate:acetate phosphotransferase (MNXR8294_i), EC 2.7.2.12
   acetyl phosphate(2-) + phosphate <=> diphosphate(3-) + acetate  (intracellular)
   Genes: AL1_14100
   KEGG R00320

29. (R)-S-Lactoylglutathione methylglyoxal-lyase (isomerizing) (MNXR3231_i), EC 4.4.1.5
   methylglyoxal + glutathione <=> (R)-S-lactoylglutathionate(1-)  (intracellular)
   Genes: AL1_21790
   KEGG R02530

30. Succinate:ubiquinone oxidoreductase (MNXR35686_i), EC 1.3.5.1
   succinate(2-) + Ubiquinone <=> Ubiquinol + fumarate(2-)  (intracellular)
   Genes: AL1_31810 or AL1_31820 or AL1_31830
   KEGG R02164

Genes: AL1_14040, AL1_07060, AL1_00900, AL1_06890, AL1_06900, AL1_06910, AL1_06920, AL1_10680, AL1_22040, AL1_22080, AL1_23160, AL1_04250, AL1_14100, AL1_13210, AL1_21790, AL1_06570, AL1_10420, AL1_20170, AL1_04240, AL1_32270, AL1_08300, AL1_08310, AL1_13430, AL1_31810, AL1_31820, AL1_31830